A KEGG organism pathway
Organism: Castellaniella defragrans (Prokaryotes > Bacteria > Betaproteobacteria > Castellaniella)
Projected from a reference pathway through KEGG orthologs, so not all of it need apply to this organism.

Reaction sequence 1
Step 1: Pyruvate => (S)-2-Acetolactate. (S)-2-Acetolactate + CO2 <=> 2 Pyruvate (R00226, EC 2.2.1.6). Catalysed by acetolactate synthase I/II/III large subunit: BN940_00736, BN940_01331, BN940_13851, BN940_16131; acetolactate synthase I/III small subunit: BN940_13846.
Step 2: (S)-2-Acetolactate <=> 3-Hydroxy-3-methyl-2-oxobutanoic acid (R05071, EC 1.1.1.86). Catalysed by ketol-acid reductoisomerase: BN940_13841.
Step 3: 3-Hydroxy-3-methyl-2-oxobutanoic acid => (R)-2,3-Dihydroxy-3-methylbutanoate. (R)-2,3-Dihydroxy-3-methylbutanoate + NADP+ <=> 3-Hydroxy-3-methyl-2-oxobutanoic acid + NADPH + H+ (R04440, EC 1.1.1.86). Catalysed by ketol-acid reductoisomerase: BN940_13841.
* Alternative to steps 2-3: (S)-2-Acetolactate => (R)-2,3-Dihydroxy-3-methylbutanoate. (R)-2,3-Dihydroxy-3-methylbutanoate + NADP+ <=> (S)-2-Acetolactate + NADPH + H+ (R04439, EC 1.1.1.86). Catalysed by ketol-acid reductoisomerase: BN940_13841.
Step 4: (R)-2,3-Dihydroxy-3-methylbutanoate => 3-Methyl-2-oxobutanoic acid. (R)-2,3-Dihydroxy-3-methylbutanoate <=> 3-Methyl-2-oxobutanoic acid + H2O (R04441, EC 4.2.1.9). Catalysed by dihydroxy-acid dehydratase: BN940_03931, BN940_03961.
Step 5: 3-Methyl-2-oxobutanoic acid <=> L-Valine. L-Valine + 2-Oxoglutarate <=> 3-Methyl-2-oxobutanoic acid + L-Glutamate (R01214, EC 2.6.1.42). Catalysed by branched-chain amino acid aminotransferase: BN940_14476.
Step 6: New starting compound: 2-Oxobutanoate => (S)-2-Aceto-2-hydroxybutanoate. Pyruvate + 2-Oxobutanoate <=> (S)-2-Aceto-2-hydroxybutanoate + CO2 (R08648, EC 2.2.1.6). Catalysed by acetolactate synthase I/II/III large subunit: BN940_00736, BN940_01331, BN940_13851, BN940_16131; acetolactate synthase I/III small subunit: BN940_13846.
Step 7: (S)-2-Aceto-2-hydroxybutanoate <=> (R)-3-Hydroxy-3-methyl-2-oxopentanoate (R05069, EC 1.1.1.86). Catalysed by ketol-acid reductoisomerase: BN940_13841.
Step 8: (R)-3-Hydroxy-3-methyl-2-oxopentanoate => (R)-2,3-Dihydroxy-3-methylpentanoate. (R)-2,3-Dihydroxy-3-methylpentanoate + NADP+ <=> (R)-3-Hydroxy-3-methyl-2-oxopentanoate + NADPH + H+ (R05068, EC 1.1.1.86). Catalysed by ketol-acid reductoisomerase: BN940_13841.
Step 9: (R)-2,3-Dihydroxy-3-methylpentanoate => (S)-3-Methyl-2-oxopentanoic acid. (R)-2,3-Dihydroxy-3-methylpentanoate <=> (S)-3-Methyl-2-oxopentanoic acid + H2O (R05070, EC 4.2.1.9). Catalysed by dihydroxy-acid dehydratase: BN940_03931, BN940_03961.
Step 10: (S)-3-Methyl-2-oxopentanoic acid <=> L-Isoleucine. L-Isoleucine + 2-Oxoglutarate <=> (S)-3-Methyl-2-oxopentanoic acid + L-Glutamate (R02199, EC 2.6.1.42). Catalysed by branched-chain amino acid aminotransferase: BN940_14476.

Reaction sequence 2
Step 1: Oxaloacetate + Acetyl-CoA => Citrate. Citrate + CoA <=> Acetyl-CoA + H2O + Oxaloacetate (R00351, EC 2.3.3.1, 2.3.3.5). Catalysed by citrate synthase: BN940_13111; 2-methylcitrate synthase: BN940_13156.
Step 2: Citrate => Isocitrate. Citrate <=> cis-Aconitate + H2O (R01325, EC 4.2.1.3). Catalysed by aconitate hydratase 2 / 2-methylisocitrate dehydratase: BN940_13176; aconitate hydratase A / 2-methylisocitrate dehydratase: BN940_02626. Then: Isocitrate <=> cis-Aconitate + H2O (R01900, EC 4.2.1.3). Catalysed by aconitate hydratase 2 / 2-methylisocitrate dehydratase: BN940_13176; aconitate hydratase A / 2-methylisocitrate dehydratase: BN940_02626. Alternatively: Citrate <=> Isocitrate (R01324, EC 4.2.1.3). Catalysed by aconitate hydratase 2 / 2-methylisocitrate dehydratase: BN940_13176; aconitate hydratase A / 2-methylisocitrate dehydratase: BN940_02626.
Step 3: Isocitrate => 2-Oxoglutarate. Isocitrate + NADP+ <=> Oxalosuccinate + NADPH + H+ (R01899, EC 1.1.1.42). Catalysed by isocitrate dehydrogenase: BN940_06821. Then: Oxalosuccinate <=> 2-Oxoglutarate + CO2 (R00268, EC 1.1.1.42). Catalysed by isocitrate dehydrogenase: BN940_06821. Alternatively: Isocitrate + NADP+ <=> 2-Oxoglutarate + CO2 + NADPH + H+ (R00267, EC 1.1.1.42). Catalysed by isocitrate dehydrogenase: BN940_06821.

Reaction sequence 3
Step 1: L-Glutamate => N-Acetyl-L-glutamate. Acetyl-CoA + L-Glutamate <=> CoA + N-Acetyl-L-glutamate (R00259, EC 2.3.1.1). Catalysed by glutamate N-acetyltransferase / amino-acid N-acetyltransferase: BN940_17831; amino-acid N-acetyltransferase: BN940_12356.
Step 2: N-Acetyl-L-glutamate => N-Acetyl-L-glutamate 5-phosphate. ATP + N-Acetyl-L-glutamate <=> ADP + N-Acetyl-L-glutamate 5-phosphate (R02649, EC 2.7.2.8). Catalysed by acetylglutamate kinase: BN940_03341.
Step 3: N-Acetyl-L-glutamate 5-phosphate => N-Acetyl-L-glutamate 5-semialdehyde. N-Acetyl-L-glutamate 5-semialdehyde + Orthophosphate + NADP+ <=> N-Acetyl-L-glutamate 5-phosphate + NADPH + H+ (R03443, EC 1.2.1.38). Catalysed by N-acetyl-gamma-glutamyl-phosphate reductase: BN940_17656.
Step 4: N-Acetyl-L-glutamate 5-semialdehyde => N-Acetylornithine. N-Acetylornithine + 2-Oxoglutarate <=> N-Acetyl-L-glutamate 5-semialdehyde + L-Glutamate (R02283, EC 2.6.1.11). Catalysed by acetylornithine/N-succinyldiaminopimelate aminotransferase: BN940_01046.
Step 5: N-Acetylornithine => L-Ornithine. N-Acetylornithine + L-Glutamate <=> L-Ornithine + N-Acetyl-L-glutamate (R02282, EC 2.3.1.35). Catalysed by glutamate N-acetyltransferase / amino-acid N-acetyltransferase: BN940_17831.

Reaction sequence 4
Step 1: 3-Methyl-2-oxobutanoic acid + Acetyl-CoA => alpha-Isopropylmalate. alpha-Isopropylmalate + CoA <=> Acetyl-CoA + 3-Methyl-2-oxobutanoic acid + H2O (R01213, EC 2.3.3.13). Catalysed by 2-isopropylmalate synthase: BN940_01576.
Step 2: alpha-Isopropylmalate => (2R,3S)-3-Isopropylmalate. alpha-Isopropylmalate <=> 2-Isopropylmaleate + H2O (R03968, EC 4.2.1.33). Catalysed by 3-isopropylmalate/(R)-2-methylmalate dehydratase large subunit: BN940_09691; 3-isopropylmalate/(R)-2-methylmalate dehydratase small subunit: BN940_09696. Then: (2R,3S)-3-Isopropylmalate <=> 2-Isopropylmaleate + H2O (R04001, EC 4.2.1.33). Catalysed by 3-isopropylmalate/(R)-2-methylmalate dehydratase large subunit: BN940_09691; 3-isopropylmalate/(R)-2-methylmalate dehydratase small subunit: BN940_09696.
Step 3: (2R,3S)-3-Isopropylmalate => 4-Methyl-2-oxopentanoate. (2R,3S)-3-Isopropylmalate + NAD+ <=> (2S)-2-Isopropyl-3-oxosuccinate + NADH + H+ (R04426, EC 1.1.1.85). Catalysed by 3-isopropylmalate dehydrogenase: BN940_09701. Then: 4-Methyl-2-oxopentanoate + CO2 <=> (2S)-2-Isopropyl-3-oxosuccinate (R01652). Non-enzymatic.

Reaction sequence 5
Step 1: L-Aspartate => 4-Phospho-L-aspartate. ATP + L-Aspartate <=> ADP + 4-Phospho-L-aspartate (R00480, EC 2.7.2.4). Catalysed by aspartate kinase: BN940_04891.
Step 2: 4-Phospho-L-aspartate => L-Aspartate 4-semialdehyde. L-Aspartate 4-semialdehyde + Orthophosphate + NADP+ <=> 4-Phospho-L-aspartate + NADPH + H+ (R02291, EC 1.2.1.11). Catalysed by aspartate-semialdehyde dehydrogenase: BN940_09706.
Step 3: L-Aspartate 4-semialdehyde => L-2,4-Diaminobutanoate. L-Glutamate + L-Aspartate 4-semialdehyde <=> 2-Oxoglutarate + L-2,4-Diaminobutanoate (R06977, EC 2.6.1.76). Catalysed by diaminobutyrate-2-oxoglutarate transaminase: BN940_07411.
Step 4: L-2,4-Diaminobutanoate => N(gamma)-Acetyldiaminobutyrate. L-2,4-Diaminobutanoate + Acetyl-CoA <=> N(gamma)-Acetyldiaminobutyrate + CoA (R06978, EC 2.3.1.178). Catalysed by L-2,4-diaminobutyric acid acetyltransferase: BN940_07406.
Step 5: N(gamma)-Acetyldiaminobutyrate => Ectoine. N(gamma)-Acetyldiaminobutyrate <=> H2O + Ectoine (R06979, EC 4.2.1.108). Catalysed by L-ectoine synthase: BN940_07416.

Reaction sequence 6 (genes listed for only part of it)
Step 1: Pyruvate => (R)-2-Methylmalate. Reaction R07399. No gene is listed for this step.
Step 2: (R)-2-Methylmalate => 2-Methylmaleate. (R)-2-Methylmalate <=> 2-Methylmaleate + H2O (R03896, EC 4.2.1.35). Catalysed by 3-isopropylmalate/(R)-2-methylmalate dehydratase large subunit: BN940_09691; 3-isopropylmalate/(R)-2-methylmalate dehydratase small subunit: BN940_09696.
Step 3: 2-Methylmaleate => D-erythro-3-Methylmalate. 2-Methylmaleate + H2O <=> D-erythro-3-Methylmalate (R03898, EC 4.2.1.35). Catalysed by 3-isopropylmalate/(R)-2-methylmalate dehydratase large subunit: BN940_09691; 3-isopropylmalate/(R)-2-methylmalate dehydratase small subunit: BN940_09696.
Step 4: D-erythro-3-Methylmalate => 2-Oxobutanoate. 2-Oxobutanoate + CO2 + NADH + H+ <=> D-erythro-3-Methylmalate + NAD+ (R00994, EC 1.1.1.85). Catalysed by 3-isopropylmalate dehydrogenase: BN940_09701.

Further reactions
* 2-Oxoglutarate => Succinyl-CoA. 2-Oxoglutarate + CoA + NAD+ <=> Succinyl-CoA + CO2 + NADH + H+ (R08549, EC 1.2.1.105). Catalysed by 2-oxoglutarate dehydrogenase E1 component: BN940_13101; dihydrolipoyl dehydrogenase: BN940_06751, BN940_09801, BN940_09846, BN940_11031, BN940_13091; 2-oxoglutarate dehydrogenase E2 component (dihydrolipoamide succinyltransferase): BN940_13096.
* 2-Oxoadipate => Glutaryl-CoA. 2-Oxoadipate + CoA + NAD+ <=> Glutaryl-CoA + CO2 + NADH + H+ (R01933, EC 1.2.1.-). Catalysed by dihydrolipoyl dehydrogenase: BN940_06751, BN940_09801, BN940_09846, BN940_11031, BN940_13091; 2-oxoglutarate dehydrogenase E2 component (dihydrolipoamide succinyltransferase): BN940_13096.
* 2-Oxoadipate <=> L-2-Aminoadipate. L-2-Aminoadipate + 2-Oxoglutarate <=> 2-Oxoadipate + L-Glutamate (R01939, EC 2.6.1.39). Catalysed by 2-aminoadipate transaminase: BN940_01961.
* Pyruvate => Acetyl-CoA. Pyruvate + CoA + NAD+ <=> Acetyl-CoA + CO2 + NADH + H+ (R00209, EC 1.2.1.104). Catalysed by pyruvate dehydrogenase E1 component: BN940_09831; dihydrolipoyl dehydrogenase: BN940_06751, BN940_09801, BN940_09846, BN940_11031, BN940_13091; pyruvate dehydrogenase E2 component (dihydrolipoyllysine-residue acetyltransferase): BN940_06746, BN940_09176, BN940_09841.
* 3-Methyl-2-oxobutanoic acid => 2-Methylpropanoyl-CoA. 3-Methyl-2-oxobutanoic acid + CoA + NAD+ <=> 2-Methylpropanoyl-CoA + CO2 + NADH + H+ (R01210, EC 1.2.1.25). Catalysed by 2-oxoisovalerate dehydrogenase E1 component subunit alpha: BN940_11046; 2-oxoisovalerate dehydrogenase E1 component subunit beta: BN940_11041; dihydrolipoyl dehydrogenase: BN940_06751, BN940_09801, BN940_09846, BN940_11031, BN940_13091; 2-oxoisovalerate dehydrogenase E2 component (dihydrolipoyl transacylase): BN940_11036; 2-oxoisovalerate dehydrogenase E1 component: BN940_06741.
* 2-Oxobutanoate <=> (S)-2-Aminobutanoate. (S)-2-Aminobutanoate + 2-Oxoglutarate <=> 2-Oxobutanoate + L-Glutamate (R10991, EC 2.6.1.42). Catalysed by branched-chain amino acid aminotransferase: BN940_14476.
* (S)-3-Methyl-2-oxopentanoic acid => (S)-2-Methylbutanoyl-CoA. (S)-3-Methyl-2-oxopentanoic acid + CoA + NAD+ <=> (S)-2-Methylbutanoyl-CoA + CO2 + NADH + H+ (R03171, EC 1.2.1.25). Catalysed by 2-oxoisovalerate dehydrogenase E1 component subunit alpha: BN940_11046; 2-oxoisovalerate dehydrogenase E1 component subunit beta: BN940_11041; dihydrolipoyl dehydrogenase: BN940_06751, BN940_09801, BN940_09846, BN940_11031, BN940_13091; 2-oxoisovalerate dehydrogenase E2 component (dihydrolipoyl transacylase): BN940_11036; 2-oxoisovalerate dehydrogenase E1 component: BN940_06741.
* alpha-Isopropylmalate => (2R,3S)-3-Isopropylmalate. (2R,3S)-3-Isopropylmalate <=> alpha-Isopropylmalate (R10170, EC 4.2.1.33). Catalysed by 3-isopropylmalate/(R)-2-methylmalate dehydratase large subunit: BN940_09691; 3-isopropylmalate/(R)-2-methylmalate dehydratase small subunit: BN940_09696.
* (2R,3S)-3-Isopropylmalate => 4-Methyl-2-oxopentanoate. (2R,3S)-3-Isopropylmalate + NAD+ <=> 4-Methyl-2-oxopentanoate + CO2 + NADH + H+ (R10052, EC 1.1.1.85). Catalysed by 3-isopropylmalate dehydrogenase: BN940_09701.
* 4-Methyl-2-oxopentanoate <=> L-Leucine. L-Leucine + 2-Oxoglutarate <=> 4-Methyl-2-oxopentanoate + L-Glutamate (R01090, EC 2.6.1.42). Catalysed by branched-chain amino acid aminotransferase: BN940_14476.
* 4-Methyl-2-oxopentanoate => 3-Methylbutanoyl-CoA. 4-Methyl-2-oxopentanoate + CoA + NAD+ <=> 3-Methylbutanoyl-CoA + CO2 + NADH + H+ (R01651, EC 1.2.1.25). Catalysed by 2-oxoisovalerate dehydrogenase E1 component subunit alpha: BN940_11046; 2-oxoisovalerate dehydrogenase E1 component subunit beta: BN940_11041; dihydrolipoyl dehydrogenase: BN940_06751, BN940_09801, BN940_09846, BN940_11031, BN940_13091; 2-oxoisovalerate dehydrogenase E2 component (dihydrolipoyl transacylase): BN940_11036; 2-oxoisovalerate dehydrogenase E1 component: BN940_06741.
* L-Alanine <=> Pyruvate. L-Alanine + Glyoxylate <=> Pyruvate + Glycine (R00369, EC 2.6.1.-). Catalysed by 2-aminoadipate transaminase: BN940_01961.
* 2-(2'-Methylthio)ethylmalic acid <=> 3-(2'-Methylthio)ethylmalic acid (R08620, EC 4.2.1.170). Catalysed by 3-isopropylmalate/(R)-2-methylmalate dehydratase large subunit: BN940_09691.
* Links 2-Oxo-5-methylthiopentanoic acid and Homomethionine. 2-Oxo-5-methylthiopentanoic acid + L-Amino acid <=> Homomethionine + 2-Oxo acid (R08622, EC 2.6.1.-). Catalysed by branched-chain amino acid aminotransferase: BN940_14476.
* 2-(3'-Methylthio)propylmalic acid <=> 3-(3'-Methylthio)propylmalic acid (R08624, EC 4.2.1.170). Catalysed by 3-isopropylmalate/(R)-2-methylmalate dehydratase large subunit: BN940_09691.
* Links 2-Oxo-6-methylthiohexanoic acid and Dihomomethionine. 2-Oxo-6-methylthiohexanoic acid + L-Amino acid <=> Dihomomethionine + 2-Oxo acid (R08626, EC 2.6.1.-). Catalysed by branched-chain amino acid aminotransferase: BN940_14476.
* 2-(4'-Methylthio)butylmalic acid <=> 3-(4'-Methylthio)butylmalic acid (R08628, EC 4.2.1.170). Catalysed by 3-isopropylmalate/(R)-2-methylmalate dehydratase large subunit: BN940_09691.
* 2-(5'-Methylthio)pentylmalic acid <=> 3-(5'-Methylthio)pentylmalic acid (R08634, EC 4.2.1.170). Catalysed by 3-isopropylmalate/(R)-2-methylmalate dehydratase large subunit: BN940_09691.
* 2-(6'-Methylthio)hexylmalic acid <=> 3-(6'-Methylthio)hexylmalic acid (R08641, EC 4.2.1.170). Catalysed by 3-isopropylmalate/(R)-2-methylmalate dehydratase large subunit: BN940_09691.
* 2-(7'-Methylthio)heptylmalic acid <=> 3-(7'-Methylthio)heptylmalic acid (R08645, EC 4.2.1.170). Catalysed by 3-isopropylmalate/(R)-2-methylmalate dehydratase large subunit: BN940_09691.

Name of this pathway: 2-Oxocarboxylic acid metabolism - Castellaniella defragrans
KEGG pathway cdn01210
Class: Pathway map

2-Oxocarboxylic acids, also called 2-oxo acids and alpha-keto acids, are the most elementary set of metabolites that includes pyruvate (2-oxopropanoate), 2-oxobutanoate, oxaloacetate (2-oxosuccinate) and 2-oxoglutarate. This diagram illustrates the architecture of chain extension and modification reaction modules for 2-oxocarboxylic acids. The chain extension module RM001 is a tricarboxylic pathway where acetyl-CoA derived carbon is used to extend the chain length by one. The chain modification modules RM002 (including RM032) and RM033, together with a reductive amination step (RC00006 or RC00036), generate basic and branched-chain amino acids, respectively. The modification module RM030 is used in the biosynthesis of glucosinolates, a class of plant secondary metabolites, for conversion to oxime followed by addition of thio-glucose moiety. Furthermore, the chain extension from 2-oxoadipate to 2-oxosuberate is followed by coenzyme B biosynthesis in methonogenic archaea.

Modules complete in this genome
* Valine/isoleucine biosynthesis, pyruvate => valine / 2-oxobutanoate => isoleucine (M00019)
* Ornithine biosynthesis, glutamate => ornithine (M00028)
* Ectoine biosynthesis, aspartate => ectoine (M00033)
* Citrate cycle, first carbon oxidation, oxaloacetate => 2-oxoglutarate (M00010)
* Citrate cycle, second carbon oxidation, 2-oxoglutarate => oxaloacetate (M00011)
* Leucine biosynthesis, 2-oxoisovalerate => 2-oxoisocaproate (M00432)
* Pyruvate oxidation, pyruvate => acetyl-CoA (M00307)
